A KEGG organism pathway
Organism: Nocardiopsis eucommiae (Prokaryotes > Bacteria > Actinomycetota > Nocardiopsis) (part 3 of 5)
Derived from the reference map by orthology, which does not show that the pathway is active here.

## Reaction sequence 46
2. (R)-2-Methylmalate <=> 2-Methylmaleate. (R)-2-Methylmalate <=> 2-Methylmaleate + H2O (R03896, EC 4.2.1.35). Catalysed by 3-isopropylmalate/(R)-2-methylmalate dehydratase large subunit: leuC; 3-isopropylmalate/(R)-2-methylmalate dehydratase small subunit: leuD.
3. 2-Methylmaleate <=> D-erythro-3-Methylmalate. 2-Methylmaleate + H2O <=> D-erythro-3-Methylmalate (R03898, EC 4.2.1.35). Catalysed by 3-isopropylmalate/(R)-2-methylmalate dehydratase large subunit: leuC; 3-isopropylmalate/(R)-2-methylmalate dehydratase small subunit: leuD.
4. D-erythro-3-Methylmalate <=> 2-Oxobutanoate. 2-Oxobutanoate + CO2 + NADH + H+ <=> D-erythro-3-Methylmalate + NAD+ (R00994, EC 1.1.1.85). Catalysed by 3-isopropylmalate dehydrogenase: KGD82_22545.

## Reaction sequence 47 (genes listed for only part of it)
1. Glycine + Lipoylprotein <=> [Protein]-S8-aminomethyldihydrolipoyllysine + CO2 (R03425, EC 1.4.4.2). Catalysed by glycine cleavage system P protein (glycine dehydrogenase): gcvP (KGD82_16910).
2. [Protein]-S8-aminomethyldihydrolipoyllysine + Tetrahydrofolate <=> Dihydrolipoylprotein + 5,10-Methylenetetrahydrofolate + Ammonia. Reaction R04125. No gene is listed for this step.
3. Dihydrolipoylprotein <=> Lipoylprotein. Dihydrolipoylprotein + NAD+ <=> Lipoylprotein + NADH + H+ (R03815, EC 1.8.1.4). Catalysed by dihydrolipoyl dehydrogenase: lpdA.
4. From the substrate of step 2: Glycine + Tetrahydrofolate <=> Ammonia + 5,10-Methylenetetrahydrofolate. Glycine + Tetrahydrofolate + NAD+ <=> 5,10-Methylenetetrahydrofolate + Ammonia + CO2 + NADH + H+ (R01221, EC 1.4.1.27). Catalysed by glycine cleavage system P protein (glycine dehydrogenase): gcvP; dihydrolipoyl dehydrogenase: lpdA; glycine cleavage system H protein: gcvH (KGD82_21070).

## Reaction sequence 48 (genes listed for only part of it)
1. 5-(2-Hydroxyethyl)-4-methylthiazole <=> 4-Methyl-5-(2-phosphooxyethyl)thiazole. Reaction R04448. No gene is listed for this step.
2. New starting compound: 4-Amino-5-hydroxymethyl-2-methylpyrimidine <=> 4-Amino-2-methyl-5-(phosphooxymethyl)pyrimidine. ATP + 4-Amino-5-hydroxymethyl-2-methylpyrimidine <=> ADP + 4-Amino-2-methyl-5-(phosphooxymethyl)pyrimidine (R03471, EC 2.7.1.49). Catalysed by hydroxymethylpyrimidine/phosphomethylpyrimidine kinase: thiD (KGD82_20070).
3. 4-Amino-2-methyl-5-(phosphooxymethyl)pyrimidine <=> 4-Amino-5-hydroxymethyl-2-methylpyrimidine diphosphate. ATP + 4-Amino-2-methyl-5-(phosphooxymethyl)pyrimidine <=> ADP + 4-Amino-5-hydroxymethyl-2-methylpyrimidine diphosphate (R04509, EC 2.7.4.7). Catalysed by hydroxymethylpyrimidine/phosphomethylpyrimidine kinase: thiD.
4. 4-Amino-5-hydroxymethyl-2-methylpyrimidine diphosphate + 4-Methyl-5-(2-phosphooxyethyl)thiazole <=> Thiamin monophosphate. 4-Amino-5-hydroxymethyl-2-methylpyrimidine diphosphate + 4-Methyl-5-(2-phosphooxyethyl)thiazole <=> Diphosphate + Thiamin monophosphate (R03223, EC 2.5.1.3). Catalysed by thiamine-phosphate pyrophosphorylase: KGD82_09030.

## Reaction sequence 49 (genes listed for only part of it)
1. 3-Phospho-D-glycerate <=> 3-Phosphonooxypyruvate. 3-Phospho-D-glycerate + NAD+ <=> 3-Phosphonooxypyruvate + NADH + H+ (R01513, EC 1.1.1.95). Catalysed by D-3-phosphoglycerate dehydrogenase / 2-oxoglutarate reductase: serA (KGD82_22580).
2. 3-Phosphonooxypyruvate <=> O-Phospho-L-serine. Reaction R04173. No gene is listed for this step.
3. O-Phospho-L-serine <=> L-Serine. O-Phospho-L-serine + H2O <=> L-Serine + Orthophosphate (R00582, EC 3.1.3.3). Catalysed by phosphoserine phosphatase: serB (KGD82_00470).

## Reaction sequence 50 (genes listed for only part of it)
1. L-Tyrosine <=> (S)-beta-Tyrosine (R11366, EC 5.4.3.6). Catalysed by MIO-dependent L-tyrosine 2,3-aminomutase: cmdF (KGD82_07445).
2. (S)-beta-Tyrosine <=> (S)-beta-Tyrosyl-[pcp]. ATP + (S)-beta-Tyrosine + Peptidyl-carrier protein <=> AMP + Diphosphate + (S)-beta-Tyrosyl-[pcp] (R11367, EC 6.2.1.-). Catalysed by (S)-beta-tyrosine adenylation enzyme: KGD82_07455.
3. (S)-beta-Tyrosyl-[pcp] <=> (S)-3-Chloro-beta-tyrosyl-[pcp]. Reaction R11368. No gene is listed for this step.
4. (S)-3-Chloro-beta-tyrosyl-[pcp] <=> (S)-3-Chloro-4,5-dihydroxy-beta-phenylalanyl-[pcp]. Reaction R10731. No gene is listed for this step.

## Reaction sequence 51 (genes listed for only part of it)
1. dTDP-4-oxo-6-deoxy-D-glucose <=> dTDP-4-amino-4,6-dideoxy-D-glucose. Reaction R02773. No gene is listed for this step.
2. dTDP-4-amino-4,6-dideoxy-D-glucose <=> dTDP-3-oxo-4,6-dideoxy-D-glucose. Reaction R08583. No gene is listed for this step.
3. dTDP-3-oxo-4,6-dideoxy-D-glucose <=> dTDP-3-amino-3,4,6-trideoxy-D-glucose. dTDP-3-oxo-4,6-dideoxy-D-glucose + L-Glutamate <=> dTDP-3-amino-3,4,6-trideoxy-D-glucose + 2-Oxoglutarate (R06426, EC 2.6.1.106). Catalysed by dTDP-3-amino-2,3,6-trideoxy-4-keto-D-glucose/dTDP-3-amino-3,4,6-trideoxy-alpha-D-glucose/dTDP-2,6-dideoxy-D-kanosamine transaminase: KGD82_07535.
4. dTDP-3-amino-3,4,6-trideoxy-D-glucose <=> dTDP-D-desosamine. dTDP-3-amino-3,4,6-trideoxy-D-glucose + 2 S-Adenosyl-L-methionine <=> dTDP-D-desosamine + 2 S-Adenosyl-L-homocysteine (R06427, EC 2.1.1.234). Catalysed by dTDP-3-amino-3,4,6-trideoxy-alpha-D-glucopyranose N,N-dimethyltransferase: KGD82_07550.

## Reaction sequence 52 (genes listed for only part of it)
1. GMP <=> Guanosine. GMP + H2O <=> Guanosine + Orthophosphate (R01227, EC 3.1.3.5). Catalysed by 5'-nucleotidase: KGD82_11065.
2. Guanosine <=> Guanine. Guanosine + Orthophosphate <=> Guanine + alpha-D-Ribose 1-phosphate (R02147, EC 2.4.2.1). Catalysed by purine-nucleoside phosphorylase: KGD82_03765; purine-nucleoside/S-methyl-5'-thioadenosine phosphorylase / adenosine deaminase: pgeF.
3. Guanine <=> Xanthine. Reaction R01676. No gene is listed for this step.
4. Xanthine <=> Urate. Reaction R02103 or R02107. No gene is listed for this step.

## Reaction sequence 53 (genes listed for only part of it)
1. D-Mannose <=> D-Mannose 6-phosphate. Reaction R01326. No gene is listed for this step.
2. D-Mannose 6-phosphate <=> D-Mannose 1-phosphate (R01818, EC 5.4.2.8). Catalysed by mannose-1-phosphate guanylyltransferase / phosphomannomutase: KGD82_16930.
3. D-Mannose 1-phosphate <=> GDP-mannose. GTP + D-Mannose 1-phosphate <=> Diphosphate + GDP-mannose (R00885, EC 2.7.7.13). Catalysed by mannose-1-phosphate guanylyltransferase / phosphomannomutase: KGD82_16930.

## Further reactions
- Acetoacetyl-[acp] <=> (3R)-3-Hydroxybutanoyl-[acyl-carrier protein]. (3R)-3-Hydroxybutanoyl-[acyl-carrier protein] + NADP+ <=> Acetoacetyl-[acp] + NADPH + H+ (R04533, EC 1.1.1.100). Catalysed by 3-oxoacyl-[acyl-carrier protein] reductase: KGD82_07260, fabG (KGD82_10965), KGD82_14375, KGD82_15720, fabG (KGD82_20225), KGD82_20660.
- 3-Oxohexanoyl-[acp] <=> (3R)-3-Hydroxyhexanoyl-[acyl-carrier protein]. (3R)-3-Hydroxyhexanoyl-[acyl-carrier protein] + NADP+ <=> 3-Oxohexanoyl-[acp] + NADPH + H+ (R04953, EC 1.1.1.100). Catalysed by 3-oxoacyl-[acyl-carrier protein] reductase: KGD82_07260, fabG, KGD82_14375, KGD82_15720, KGD82_20660.
- 3-Oxooctanoyl-[acp] <=> (3R)-3-Hydroxyoctanoyl-[acyl-carrier protein]. (3R)-3-Hydroxyoctanoyl-[acyl-carrier protein] + NADP+ <=> 3-Oxooctanoyl-[acp] + NADPH + H+ (R04536, EC 1.1.1.100). Catalysed by 3-oxoacyl-[acyl-carrier protein] reductase: KGD82_07260, fabG, KGD82_14375, KGD82_15720, KGD82_20660.
- 3-Oxodecanoyl-[acp] <=> (3R)-3-Hydroxydecanoyl-[acyl-carrier protein]. (3R)-3-Hydroxydecanoyl-[acyl-carrier protein] + NADP+ <=> 3-Oxodecanoyl-[acp] + NADPH (R04534, EC 1.1.1.100). Catalysed by 3-oxoacyl-[acyl-carrier protein] reductase: KGD82_07260, fabG, KGD82_14375, KGD82_15720, KGD82_20660.
- 3-Oxododecanoyl-[acp] <=> (3R)-3-Hydroxydodecanoyl-[acyl-carrier protein]. (3R)-3-Hydroxydodecanoyl-[acyl-carrier protein] + NADP+ <=> 3-Oxododecanoyl-[acp] + NADPH + H+ (R04964, EC 1.1.1.100). Catalysed by 3-oxoacyl-[acyl-carrier protein] reductase: KGD82_07260, fabG, KGD82_14375, KGD82_15720, KGD82_20660.
- 3-Oxotetradecanoyl-[acp] <=> (3R)-3-Hydroxytetradecanoyl-[acyl-carrier protein]. (3R)-3-Hydroxytetradecanoyl-[acyl-carrier protein] + NADP+ <=> 3-Oxotetradecanoyl-[acp] + NADPH + H+ (R04566, EC 1.1.1.100). Catalysed by 3-oxoacyl-[acyl-carrier protein] reductase: KGD82_07260, fabG, KGD82_14375, KGD82_15720, KGD82_20660.
- 3-Oxohexadecanoyl-[acp] <=> (3R)-3-Hydroxypalmitoyl-[acyl-carrier protein]. (3R)-3-Hydroxypalmitoyl-[acyl-carrier protein] + NADP+ <=> 3-Oxohexadecanoyl-[acp] + NADPH + H+ (R04543, EC 1.1.1.100). Catalysed by 3-oxoacyl-[acyl-carrier protein] reductase: KGD82_07260, fabG, KGD82_14375, KGD82_15720, KGD82_20660.
- Palmitoyl-CoA <=> trans-Hexadec-2-enoyl-CoA. Palmitoyl-CoA + FAD <=> trans-Hexadec-2-enoyl-CoA + FADH2 (R01279, EC 1.3.3.6, 1.3.8.7, 1.3.8.8). Catalysed by acyl-CoA oxidase: KGD82_08565; acyl-CoA dehydrogenase: KGD82_07700; long-chain-acyl-CoA dehydrogenase: KGD82_02730.
- trans-Hexadec-2-enoyl-CoA <=> (S)-3-Hydroxyhexadecanoyl-CoA. (S)-3-Hydroxyhexadecanoyl-CoA <=> trans-Hexadec-2-enoyl-CoA + H2O (R04738, EC 4.2.1.17). Catalysed by enoyl-CoA hydratase: KGD82_21970.
- Tetradecanoyl-CoA <=> trans-Tetradec-2-enoyl-CoA. Tetradecanoyl-CoA + FAD <=> trans-Tetradec-2-enoyl-CoA + FADH2 (R03990, EC 1.3.3.6, 1.3.8.7, 1.3.8.8). Catalysed by acyl-CoA oxidase: KGD82_08565; acyl-CoA dehydrogenase: KGD82_07700; long-chain-acyl-CoA dehydrogenase: KGD82_02730.
- trans-Tetradec-2-enoyl-CoA <=> (S)-3-Hydroxytetradecanoyl-CoA. (S)-3-Hydroxytetradecanoyl-CoA <=> trans-Tetradec-2-enoyl-CoA + H2O (R04740, EC 4.2.1.17). Catalysed by enoyl-CoA hydratase: KGD82_21970.
- Lauroyl-CoA <=> 2-trans-Dodecenoyl-CoA. Lauroyl-CoA + FAD <=> 2-trans-Dodecenoyl-CoA + FADH2 (R03857, EC 1.3.3.6, 1.3.8.7, 1.3.8.8). Catalysed by acyl-CoA oxidase: KGD82_08565; acyl-CoA dehydrogenase: KGD82_07700; long-chain-acyl-CoA dehydrogenase: KGD82_02730.
- 2-trans-Dodecenoyl-CoA <=> (S)-3-Hydroxydodecanoyl-CoA. (S)-3-Hydroxydodecanoyl-CoA <=> 2-trans-Dodecenoyl-CoA + H2O (R04170, EC 4.2.1.17). Catalysed by enoyl-CoA hydratase: KGD82_21970.
- Decanoyl-CoA <=> trans-Dec-2-enoyl-CoA. Decanoyl-CoA + FAD <=> trans-Dec-2-enoyl-CoA + FADH2 (R04754, EC 1.3.3.6, 1.3.8.7, 1.3.8.8). Catalysed by acyl-CoA oxidase: KGD82_08565; acyl-CoA dehydrogenase: KGD82_07700; long-chain-acyl-CoA dehydrogenase: KGD82_02730.
- trans-Dec-2-enoyl-CoA <=> (S)-Hydroxydecanoyl-CoA. (S)-Hydroxydecanoyl-CoA <=> trans-Dec-2-enoyl-CoA + H2O (R04744, EC 4.2.1.17). Catalysed by enoyl-CoA hydratase: KGD82_21970.
- Octanoyl-CoA <=> trans-Oct-2-enoyl-CoA. Octanoyl-CoA + FAD <=> trans-Oct-2-enoyl-CoA + FADH2 (R03777, EC 1.3.3.6, 1.3.8.7, 1.3.8.8). Catalysed by acyl-CoA oxidase: KGD82_08565; acyl-CoA dehydrogenase: KGD82_07700; long-chain-acyl-CoA dehydrogenase: KGD82_02730.
- trans-Oct-2-enoyl-CoA <=> (S)-3-Hydroxyoctanoyl-CoA. (S)-3-Hydroxyoctanoyl-CoA <=> trans-Oct-2-enoyl-CoA + H2O (R04746, EC 4.2.1.17). Catalysed by enoyl-CoA hydratase: KGD82_21970.
- Hexanoyl-CoA <=> trans-Hex-2-enoyl-CoA. Hexanoyl-CoA + FAD <=> trans-Hex-2-enoyl-CoA + FADH2 (R04751, EC 1.3.3.6, 1.3.8.7, 1.3.8.8). Catalysed by acyl-CoA oxidase: KGD82_08565; acyl-CoA dehydrogenase: KGD82_07700; long-chain-acyl-CoA dehydrogenase: KGD82_02730.
- trans-Hex-2-enoyl-CoA <=> (S)-Hydroxyhexanoyl-CoA. (S)-Hydroxyhexanoyl-CoA <=> trans-Hex-2-enoyl-CoA + H2O (R04749, EC 4.2.1.17). Catalysed by enoyl-CoA hydratase: KGD82_21970.
- 3-Oxohexanoyl-CoA <=> Butanoyl-CoA + Acetyl-CoA. Acetyl-CoA + Butanoyl-CoA <=> CoA + 3-Oxohexanoyl-CoA (R01177, EC 2.3.1.9). Catalysed by acetyl-CoA C-acetyltransferase: KGD82_02740, KGD82_23075.
- Butanoyl-CoA <=> Crotonoyl-CoA. Butanoyl-CoA + FAD <=> FADH2 + Crotonoyl-CoA (R01175, EC 1.3.3.6, 1.3.8.7). Catalysed by acyl-CoA oxidase: KGD82_08565; acyl-CoA dehydrogenase: KGD82_07700.
- Crotonoyl-CoA <=> (S)-3-Hydroxybutanoyl-CoA. (S)-3-Hydroxybutanoyl-CoA <=> Crotonoyl-CoA + H2O (R03026, EC 4.2.1.17). Catalysed by enoyl-CoA hydratase: KGD82_21970.
- Acetoacetyl-CoA <=> Acetyl-CoA. 2 Acetyl-CoA <=> CoA + Acetoacetyl-CoA (R00238, EC 2.3.1.9). Catalysed by acetyl-CoA C-acetyltransferase: KGD82_02740, KGD82_23075.
- Acetyl-CoA <=> Malonyl-CoA. ATP + Acetyl-CoA + HCO3- <=> ADP + Orthophosphate + Malonyl-CoA (R00742, EC 6.4.1.2). Catalysed by acetyl-CoA/propionyl-CoA/long-chain acyl-CoA carboxylase, biotin carboxylase, biotin carboxyl carrier protein: KGD82_03795.
- 3-Oxopropanoate <=> 3-Hydroxypropanoate. 3-Hydroxypropanoate + NADP+ <=> 3-Oxopropanoate + NADPH + H+ (R09289, EC 1.1.1.-). Catalysed by 3-hydroxypropanoate dehydrogenase: KGD82_04170.
- 3-Hydroxypropionyl-CoA <=> Propenoyl-CoA. 3-Hydroxypropionyl-CoA <=> Propenoyl-CoA + H2O (R03045, EC 4.2.1.17). Catalysed by enoyl-CoA hydratase: KGD82_21970.
- Propanoyl-CoA <=> (S)-Methylmalonyl-CoA. ATP + Propanoyl-CoA + HCO3- <=> ADP + Orthophosphate + (S)-Methylmalonyl-CoA (R01859, EC 6.4.1.3). Catalysed by acetyl-CoA/propionyl-CoA/long-chain acyl-CoA carboxylase, biotin carboxylase, biotin carboxyl carrier protein: KGD82_03795; acyl-CoA carboxylase epsilon subunit: KGD82_03800.
- (S)-Methylmalonyl-CoA <=> (R)-Methylmalonyl-CoA. (R)-Methylmalonyl-CoA <=> (S)-Methylmalonyl-CoA (R02765, EC 5.1.99.1). Catalysed by methylmalonyl-CoA/ethylmalonyl-CoA epimerase: mce (KGD82_21425).
- Long-chain trans-2-enoyl-[acyl-carrier protein] => Long-chain acyl-[acyl-carrier protein]. Long-chain acyl-[acyl-carrier protein] + NAD+ <=> Long-chain trans-2-enoyl-[acyl-carrier protein] + NADH + H+ (R13261, EC 1.3.1.118). Catalysed by meromycolic acid enoyl-[acyl-carrier protein] reductase: fabI (KGD82_10970), fabI (KGD82_20030).
- Very-long-chain trans-2-enoyl-[acyl-carrier protein] => Very-long-chain acyl-[acyl-carrier protein]. Very-long-chain acyl-[acyl-carrier protein] + NAD+ <=> Very-long-chain trans-2-enoyl-[acyl-carrier protein] + NADH + H+ (R13265, EC 1.3.1.118). Catalysed by meromycolic acid enoyl-[acyl-carrier protein] reductase: fabI.
- Ultra-long-chain mono-unsaturated trans-2-enoyl-[acyl-carrier protein] <=> Ultra-long-chain mono-unsaturated acyl-[acyl-carrier protein]. Ultra-long-chain mono-unsaturated acyl-[acyl-carrier protein] + NAD+ <=> Ultra-long-chain mono-unsaturated trans-2-enoyl-[acyl-carrier protein] + NADH + H+ (R13269, EC 1.3.1.118). Catalysed by meromycolic acid enoyl-[acyl-carrier protein] reductase: fabI.
- Ultra-long-chain di-unsaturated trans-2-enoyl-[acyl-carrier protein] <=> Ultra-long-chain di-unsaturated acyl-[acyl-carrier protein]. Ultra-long-chain di-unsaturated acyl-[acyl-carrier protein] + NAD+ <=> Ultra-long-chain di-unsaturated trans-2-enoyl-[acyl-carrier protein] + NADH + H+ (R13273, EC 1.3.1.118). Catalysed by meromycolic acid enoyl-[acyl-carrier protein] reductase: fabI.
- OPC8-CoA <=> trans-2-Enoyl-OPC8-CoA. OPC8-CoA + FAD <=> trans-2-Enoyl-OPC8-CoA + FADH2 (R07888, EC 1.3.3.6). Catalysed by acyl-CoA oxidase: KGD82_08565.
- OPC6-CoA <=> trans-2-Enoyl-OPC6-CoA. OPC6-CoA + FAD <=> trans-2-Enoyl-OPC6-CoA + FADH2 (R07892, EC 1.3.3.6). Catalysed by acyl-CoA oxidase: KGD82_08565.
- OPC4-CoA <=> trans-2-Enoyl-OPC4-CoA. OPC4-CoA + FAD <=> trans-2-Enoyl-OPC4-CoA + FADH2 (R07896, EC 1.3.3.6). Catalysed by acyl-CoA oxidase: KGD82_08565.
- Acetyl-CoA <=> Pyruvate. 2 Reduced ferredoxin + Acetyl-CoA + CO2 + 2 H+ <=> 2 Oxidized ferredoxin + Pyruvate + CoA (R01196, EC 1.2.7.11). Catalysed by 2-oxoglutarate/2-oxoacid ferredoxin oxidoreductase subunit beta: KGD82_24140.
- (2S)-Ethylmalonyl-CoA <=> (2R)-Ethylmalonyl-CoA (R09979, EC 5.1.99.1). Catalysed by methylmalonyl-CoA/ethylmalonyl-CoA epimerase: mce.
- D-Erythrose 4-phosphate + Glycerone phosphate <=> Sedoheptulose 1,7-bisphosphate. Sedoheptulose 1,7-bisphosphate <=> Glycerone phosphate + D-Erythrose 4-phosphate (R01829, EC 4.1.2.13). Catalysed by fructose-bisphosphate aldolase, class II: fbaA.
- 5'-Methylthioadenosine <=> S-Methyl-5-thio-D-ribose 1-phosphate. 5'-Methylthioadenosine + Orthophosphate <=> Adenine + S-Methyl-5-thio-D-ribose 1-phosphate (R01402, EC 2.4.2.28). Catalysed by purine-nucleoside/S-methyl-5'-thioadenosine phosphorylase / adenosine deaminase: pgeF.
- 4-Methylthio-2-oxobutanoic acid <=> L-Methionine. 4-Methylthio-2-oxobutanoic acid + L-Glutamate <=> L-Methionine + 2-Oxoglutarate (R07396, EC 2.6.1.57). Catalysed by aromatic-amino-acid transaminase: KGD82_12080.
- Uroporphyrinogen III <=> Precorrin 2. 2 S-Adenosyl-L-methionine + Uroporphyrinogen III <=> 2 S-Adenosyl-L-homocysteine + Precorrin 2 (R03194, EC 2.1.1.107). Catalysed by uroporphyrinogen III methyltransferase / synthase: KGD82_01840.
- CTP + D-Ribitol 5-phosphate <=> CDP-ribitol. CTP + D-Ribitol 5-phosphate <=> Diphosphate + CDP-ribitol (R02921, EC 2.7.7.40). Catalysed by ribitol-5-phosphate 2-dehydrogenase (NADP+) / D-ribitol-5-phosphate cytidylyltransferase: KGD82_04090, KGD82_23655.
- 5-Aminopentanamide <=> 5-Aminopentanoate. 5-Aminopentanamide + H2O <=> 5-Aminopentanoate + Ammonia (R02273, EC 3.5.1.30). Catalysed by 5-aminopentanamidase: KGD82_05400.
- Glutaryl-CoA <=> Crotonoyl-CoA. Glutaryl-CoA + Electron-transferring flavoprotein <=> Crotonoyl-CoA + Reduced electron-transferring flavoprotein + CO2 (R02488, EC 1.3.8.6). Catalysed by glutaryl-CoA dehydrogenase: KGD82_18725.
- L-2-Aminoadipate 6-semialdehyde <=> L-2-Aminoadipate (R13037). Catalysed by L-aminoadipate-semialdehyde dehydrogenase: KGD82_12575.
- L-2-Aminoadipate <=> 2-Oxoadipate. L-2-Aminoadipate + 2-Oxoglutarate <=> 2-Oxoadipate + L-Glutamate (R01939, EC 2.6.1.39). Catalysed by 2-aminoadipate transaminase: KGD82_14535.
- L-Serine <=> Hydroxypyruvate. L-Serine + Glyoxylate <=> Hydroxypyruvate + Glycine (R00588, EC 2.6.1.45). Catalysed by alanine-glyoxylate transaminase / serine-glyoxylate transaminase / serine-pyruvate transaminase: KGD82_15030.
- Glycolate + Oxygen <=> Glyoxylate + Hydrogen peroxide (R00475, EC 1.1.3.15). Catalysed by glycolate dehydrogenase FAD-linked subunit: KGD82_12890, KGD82_19570; glycolate dehydrogenase iron-sulfur subunit: KGD82_19580.
- Glyoxylate + L-Glutamate <=> 2-Oxoglutarate + Glycine. Glycine + 2-Oxoglutarate <=> Glyoxylate + L-Glutamate (R00372, EC 2.6.1.44, 2.6.1.-). Catalysed by alanine-glyoxylate transaminase / serine-glyoxylate transaminase / serine-pyruvate transaminase: KGD82_15030; 2-aminoadipate transaminase: KGD82_14535.
- Glyoxylate <=> Glycine. L-Alanine + Glyoxylate <=> Pyruvate + Glycine (R00369, EC 2.6.1.44, 2.6.1.-). Catalysed by alanine-glyoxylate transaminase / serine-glyoxylate transaminase / serine-pyruvate transaminase: KGD82_15030; 2-aminoadipate transaminase: KGD82_14535.
- 3-Ketoglutaryl-[acp] methyl ester <=> 3-Hydroxyglutaryl-[acp] methyl ester. 3-Ketoglutaryl-[acp] methyl ester + NADPH + H+ <=> 3-Hydroxyglutaryl-[acp] methyl ester + NADP+ (R10116, EC 1.1.1.100). Catalysed by 3-oxoacyl-[acyl-carrier protein] reductase: KGD82_07260, fabG, KGD82_14375, KGD82_15720, KGD82_20660.
- 3-Ketopimeloyl-[acp] methyl ester <=> 3-Hydroxypimeloyl-[acp] methyl ester. 3-Ketopimeloyl-[acp] methyl ester + NADPH + H+ <=> 3-Hydroxypimeloyl-[acp] methyl ester + NADP+ (R10120, EC 1.1.1.100). Catalysed by 3-oxoacyl-[acyl-carrier protein] reductase: KGD82_07260, fabG, KGD82_14375, KGD82_15720, KGD82_20660.
- D-Ribulose 1-phosphate <=> Glycerone phosphate. D-Ribulose 1-phosphate <=> Glycerone phosphate + Glycolaldehyde (R12696, EC 4.1.2.17). Catalysed by L-fuculose-phosphate aldolase: KGD82_00940.
- 1-Deoxy-D-xylulose 5-phosphate + Iminoglycine + Thiocarboxy-[sulfur-carrier protein] <=> 2-[(2R,5Z)-2-Carboxy-4-methylthiazol-5(2H)-ylidene]ethyl phosphate. 1-Deoxy-D-xylulose 5-phosphate + Iminoglycine + Thiocarboxy-[sulfur-carrier protein] <=> 2-[(2R,5Z)-2-Carboxy-4-methylthiazol-5(2H)-ylidene]ethyl phosphate + Sulfur-carrier protein + 2 H2O (R10247, EC 2.8.1.10). Catalysed by thiazole synthase: KGD82_09010.
- 4-Amino-5-hydroxymethyl-2-methylpyrimidine diphosphate + 2-(2-Carboxy-4-methylthiazol-5-yl)ethyl phosphate <=> Thiamin monophosphate. 4-Amino-5-hydroxymethyl-2-methylpyrimidine diphosphate + 2-(2-Carboxy-4-methylthiazol-5-yl)ethyl phosphate <=> Thiamin monophosphate + Diphosphate + CO2 (R10712, EC 2.5.1.3). Catalysed by thiamine-phosphate pyrophosphorylase: KGD82_09030.
- 2-Methoxy-6-all-trans-polyprenyl-1,4-benzoquinol <=> 5-Methoxy-2-methyl-3-(all-trans-polyprenyl)benzene-1,4-diol. S-Adenosyl-L-methionine + 2-Methoxy-6-all-trans-polyprenyl-1,4-benzoquinol <=> S-Adenosyl-L-homocysteine + 5-Methoxy-2-methyl-3-(all-trans-polyprenyl)benzene-1,4-diol (R09737, EC 2.1.1.201). Catalysed by demethylmenaquinone methyltransferase / 2-methoxy-6-polyprenyl-1,4-benzoquinol methylase: KGD82_24350.
- UDP-glucose <=> UDP-glucuronate. UDP-glucose + H2O + 2 NAD+ <=> UDP-glucuronate + 2 NADH + 2 H+ (R00286, EC 1.1.1.22). Catalysed by UDPglucose 6-dehydrogenase: KGD82_04060.
- Xylitol <=> D-Xylulose. Xylitol + NAD+ <=> D-Xylulose + NADH + H+ (R01896, EC 1.1.1.14). Catalysed by L-iditol 2-dehydrogenase: KGD82_02415.
- Cob(II)yrinate a,c diamide <=> Adenosyl cobyrinate a,c diamide. 2 ATP + 2 Cob(II)yrinate a,c diamide + [Reduced NADPH---hemoprotein reductase] <=> 2 Triphosphate + 2 Adenosyl cobyrinate a,c diamide + [Oxidized NADPH---hemoprotein reductase] (R12184, EC 2.5.1.17). Catalysed by cob(I)alamin adenosyltransferase: KGD82_21490.
- Adenosyl cobinamide <=> Adenosyl cobinamide phosphate. Adenosyl cobinamide + ATP <=> Adenosyl cobinamide phosphate + ADP (R05221, EC 2.7.1.156). Catalysed by adenosylcobinamide kinase / adenosylcobinamide-phosphate guanylyltransferase: KGD82_08795.
- Adenosyl cobinamide <=> Adenosyl cobinamide phosphate. Adenosyl cobinamide + GTP <=> Adenosyl cobinamide phosphate + GDP (R06558, EC 2.7.1.156). Catalysed by adenosylcobinamide kinase / adenosylcobinamide-phosphate guanylyltransferase: KGD82_08795.
- Adenosyl cobinamide phosphate <=> Adenosine-GDP-cobinamide. Adenosyl cobinamide phosphate + GTP <=> Adenosine-GDP-cobinamide + Diphosphate (R05222, EC 2.7.7.62). Catalysed by adenosylcobinamide kinase / adenosylcobinamide-phosphate guanylyltransferase: KGD82_08795.
- trans-Cinnamate <=> cis-3-(3-Carboxyethenyl)-3,5-cyclohexadiene-1,2-diol. trans-Cinnamate + Oxygen + NADH + H+ <=> cis-3-(3-Carboxyethenyl)-3,5-cyclohexadiene-1,2-diol + NAD+ (R06783, EC 1.14.12.19). Catalysed by 3-phenylpropionate/trans-cinnamate dioxygenase ferredoxin component: KGD82_09930.
- trans-3-Hydroxycinnamate <=> trans-2,3-Dihydroxycinnamate. trans-3-Hydroxycinnamate + Oxygen + NADH + H+ <=> trans-2,3-Dihydroxycinnamate + H2O + NAD+ (R06787, EC 1.14.13.127). Catalysed by 3-(3-hydroxy-phenyl)propionate hydroxylase: KGD82_12480.
- p-Tolualdehyde <=> Toluate. p-Tolualdehyde + NADP+ + H2O <=> Toluate + NADPH + H+ (R05289, EC 1.2.1.28). Catalysed by benzaldehyde dehydrogenase (NAD): KGD82_14380.
- 2-Methylbenzaldehyde <=> o-Toluate. 2-Methylbenzaldehyde + NADP+ + H2O <=> o-Toluate + NADPH + H+ (R05663, EC 1.2.1.28). Catalysed by benzaldehyde dehydrogenase (NAD): KGD82_14380.
- 3-Methylbenzaldehyde <=> m-Methylbenzoate. 3-Methylbenzaldehyde + NADP+ + H2O <=> m-Methylbenzoate + NADPH + H+ (R05664, EC 1.2.1.28). Catalysed by benzaldehyde dehydrogenase (NAD): KGD82_14380.
- L-Tryptophan <=> L-Formylkynurenine. L-Tryptophan + Oxygen <=> L-Formylkynurenine (R00678, EC 1.13.11.11). Catalysed by tryptophan 2,3-dioxygenase: KGD82_19005.
- Oxaloacetate <=> L-Aspartate. L-Aspartate + 2-Oxoglutarate <=> Oxaloacetate + L-Glutamate (R00355, EC 2.6.1.1). Catalysed by aspartate aminotransferase: KGD82_20090.
- (6Z,9Z,12Z,15Z,18Z,21Z)-Tetracosahexaenoyl-CoA => (2E,6Z,9Z,12Z,15Z,18Z,21Z)-Tetracosaheptaenoyl-CoA. (6Z,9Z,12Z,15Z,18Z,21Z)-Tetracosahexaenoyl-CoA + Oxygen <=> (2E,6Z,9Z,12Z,15Z,18Z,21Z)-Tetracosaheptaenoyl-CoA + Hydrogen peroxide (R07934, EC 1.3.3.6). Catalysed by acyl-CoA oxidase: KGD82_08565.
- (6Z,9Z,12Z,15Z,18Z)-Tetracosapentaenoyl-CoA => (2E,6Z,9Z,12Z,15Z,18Z)-Tetracosahexaenoyl-CoA. (6Z,9Z,12Z,15Z,18Z)-Tetracosapentaenoyl-CoA + Oxygen <=> (2E,6Z,9Z,12Z,15Z,18Z)-Tetracosahexaenoyl-CoA + Hydrogen peroxide (R07950, EC 1.3.3.6). Catalysed by acyl-CoA oxidase: KGD82_08565.
- Anthraniloyl-CoA <=> 2-Methylquinolin-4-ol. Anthraniloyl-CoA + 2 Malonyl-CoA <=> 2-Methylquinolin-4-ol + 3 CO2 + 3 CoA (R12049, EC 2.3.1.-). Catalysed by acyl carrier protein: KGD82_09980.
- Indoleglycerol phosphate <=> Indole. Indoleglycerol phosphate <=> Indole + D-Glyceraldehyde 3-phosphate (R02340, EC 4.2.1.20). Catalysed by tryptophan synthase alpha chain: KGD82_18215.
- Protomycinolide IV <=> Mycinamicin VIII. dTDP-D-desosamine + Protomycinolide IV <=> Mycinamicin VIII + dTDP (R10876, EC 2.4.1.-). Catalysed by protomycinolide IV desosaminyltransferase: KGD82_07545.
- Phosphoenolpyruvate + D-Erythrose 4-phosphate <=> 2-Dehydro-3-deoxy-D-arabino-heptonate 7-phosphate. Phosphoenolpyruvate + D-Erythrose 4-phosphate + H2O <=> 2-Dehydro-3-deoxy-D-arabino-heptonate 7-phosphate + Orthophosphate (R01826, EC 2.5.1.54). Catalysed by 3-deoxy-7-phosphoheptulonate synthase: KGD82_21035; 3-deoxy-7-phosphoheptulonate synthase: aroF (KGD82_08985).
- 2-Dehydro-3-deoxy-D-arabino-heptonate 7-phosphate <=> 3-Dehydroquinate. 2-Dehydro-3-deoxy-D-arabino-heptonate 7-phosphate <=> 3-Dehydroquinate + Orthophosphate (R03083, EC 4.2.3.4). Catalysed by 3-dehydroquinate synthase: aroB (KGD82_18585).
- 3-Dehydroquinate <=> 3-Dehydroshikimate. 3-Dehydroquinate <=> 3-Dehydroshikimate + H2O (R03084, EC 4.2.1.10). Catalysed by 3-dehydroquinate dehydratase II: aroQ (KGD82_11475).
- Shikimate <=> Shikimate 3-phosphate. ATP + Shikimate <=> ADP + Shikimate 3-phosphate (R02412, EC 2.7.1.71). Catalysed by shikimate kinase: KGD82_18590.
- D-Glucose 1-phosphate <=> UDP-glucose. UTP + D-Glucose 1-phosphate <=> Diphosphate + UDP-glucose (R00289, EC 2.7.7.9). Catalysed by UTP--glucose-1-phosphate uridylyltransferase: KGD82_14910.
- 5,10-Methylenetetrahydrofolate <=> 5-Methyltetrahydrofolate. 5-Methyltetrahydrofolate + NAD+ <=> 5,10-Methylenetetrahydrofolate + NADH + H+ (R07168, EC 1.5.1.54). Catalysed by methylenetetrahydrofolate reductase (NADH): metF (KGD82_09060).
- O-Phospho-4-hydroxy-L-threonine <=> 2-Amino-3-oxo-4-phosphonooxybutyrate. O-Phospho-4-hydroxy-L-threonine + NAD+ <=> 2-Amino-3-oxo-4-phosphonooxybutyrate + NADH + H+ (R05681, EC 1.1.1.262). Catalysed by 4-hydroxythreonine-4-phosphate dehydrogenase: KGD82_11740.
- 2-Amino-3-oxo-4-phosphonooxybutyrate <=> 3-Amino-2-oxopropyl phosphate. 2-Amino-3-oxo-4-phosphonooxybutyrate <=> 3-Amino-2-oxopropyl phosphate + CO2 (R07406, EC 1.1.1.262). Catalysed by 4-hydroxythreonine-4-phosphate dehydrogenase: KGD82_11740.
- Pyridoxine phosphate <=> Pyridoxal phosphate. Pyridoxine phosphate + Oxygen <=> Hydrogen peroxide + Pyridoxal phosphate (R00278, EC 1.4.3.5). Catalysed by pyridoxamine 5'-phosphate oxidase: pdxH (KGD82_02705), KGD82_10765.
- L-4-Hydroxyphenylglycine + L-Arginine + L-Serine <=> Nocardicin G. 5 ATP + 3 L-4-Hydroxyphenylglycine + L-Arginine + L-Serine + H2O <=> 5 AMP + 5 Diphosphate + Nocardicin G + L-4-Hydroxyphenylglycyl-L-arginine (R10880). Catalysed by MbtH protein: KGD82_02330.
- D-Galactonate <=> 2-Dehydro-3-deoxy-D-galactonate. D-Galactonate <=> 2-Dehydro-3-deoxy-D-galactonate + H2O (R03033, EC 4.2.1.6). Catalysed by galactonate dehydratase: dgoD (KGD82_11590).
- Thiamin monophosphate <=> Thiamine. Thiamin monophosphate + H2O <=> Thiamine + Orthophosphate (R02135, EC 3.1.3.100). Catalysed by ribosome biogenesis GTPase / thiamine phosphate phosphatase: rsgA (KGD82_03205).
- L-Tryptophan <=> Tryptamine. L-Tryptophan <=> Tryptamine + CO2 (R00685, EC 4.1.1.105, 4.1.1.28). Catalysed by aromatic-L-amino-acid/L-tryptophan decarboxylase: KGD82_11985.
- 5,6-Dihydrouracil <=> 3-Ureidopropionate. 5,6-Dihydrouracil + H2O <=> 3-Ureidopropionate (R02269, EC 3.5.2.2). Catalysed by dihydropyrimidinase: hydA (KGD82_23640).
- (R)-5,6-Dihydrothymine <=> (R)-3-Ureidoisobutyrate. (R)-5,6-Dihydrothymine + H2O <=> (R)-3-Ureidoisobutyrate (R03055, EC 3.5.2.2). Catalysed by dihydropyrimidinase: hydA.
- Carbamoyl phosphate <=> N-Carbamoyl-L-aspartate. Carbamoyl phosphate + L-Aspartate <=> Orthophosphate + N-Carbamoyl-L-aspartate (R01397, EC 2.1.3.2). Catalysed by aspartate carbamoyltransferase catalytic subunit: KGD82_09080.
- N-Carbamoyl-L-aspartate <=> (S)-Dihydroorotate. (S)-Dihydroorotate + H2O <=> N-Carbamoyl-L-aspartate (R01993, EC 3.5.2.3). Catalysed by dihydroorotase: KGD82_04730.
- (S)-Dihydroorotate <=> Orotate. (S)-Dihydroorotate + Quinone <=> Orotate + Hydroquinone (R01868, EC 1.3.5.2). Catalysed by dihydroorotate dehydrogenase: KGD82_18945.
- Orotate + 5-Phospho-alpha-D-ribose 1-diphosphate <=> Orotidine 5'-phosphate. Orotidine 5'-phosphate + Diphosphate <=> Orotate + 5-Phospho-alpha-D-ribose 1-diphosphate (R01870, EC 2.4.2.10). Catalysed by orotate phosphoribosyltransferase: KGD82_26155.
- Isocitrate <=> Glyoxylate. Isocitrate <=> Succinate + Glyoxylate (R00479, EC 4.1.3.1). Catalysed by isocitrate/methylisocitrate lyase: aceA.
- (2S)-2-Phospholactate <=> (2S)-Lactyl-2-diphospho-5'-guanosine. (2S)-2-Phospholactate + GTP <=> (2S)-Lactyl-2-diphospho-5'-guanosine + Diphosphate (R09397, EC 2.7.7.68). Catalysed by 2-phospho-L-lactate/phosphoenolpyruvate guanylyltransferase: cofC (KGD82_22430).
- (2S)-Lactyl-2-diphospho-5'-guanosine + 7,8-Didemethyl-8-hydroxy-5-deazariboflavin <=> Coenzyme F420-0. 7,8-Didemethyl-8-hydroxy-5-deazariboflavin + (2S)-Lactyl-2-diphospho-5'-guanosine <=> Coenzyme F420-0 + GMP (R09398, EC 2.7.8.28). Catalysed by LPPG:FO 2-phospho-L-lactate transferase: KGD82_04620.
- Maleic acid <=> Fumarate (R01087, EC 5.2.1.1). Catalysed by maleate isomerase: KGD82_26895.
- Amylose <=> Starch (R02110, EC 2.4.1.18). Catalysed by 1,4-alpha-glucan branching enzyme: glgB (KGD82_22020).
- Starch <=> Maltodextrin. Starch + n H2O <=> (n+1) Maltodextrin (R11261, EC 3.2.1.68). Catalysed by isoamylase: glgX (KGD82_10755).
- L-Threonine <=> 2-Oxobutanoate. L-Threonine <=> 2-Oxobutanoate + Ammonia (R00996, EC 4.3.1.19). Catalysed by threonine dehydratase: KGD82_12395.
- 3,4-Dihydro-7-hydroxy-2-methylene-3-oxo-2H-1,4-benzoxazine-5-carboxylate <=> 3,4-Dihydro-7-methoxy-2-methylene-3-oxo-2H-1,4-benzoxazine-5-carboxylic acid (R11364, EC 2.1.1.-). Catalysed by O-methyltransferase: KGD82_25075.
- L-Tyrosine <=> Tyramine. L-Tyrosine <=> Tyramine + CO2 (R00736, EC 4.1.1.28). Catalysed by aromatic-L-amino-acid/L-tryptophan decarboxylase: KGD82_11985.
- 6-Amino-6-deoxyfutalosine <=> Futalosine. 6-Amino-6-deoxyfutalosine + H2O <=> Futalosine + Ammonia (R10695, EC 3.5.4.40). Catalysed by aminodeoxyfutalosine deaminase: KGD82_00525.
- UDP-N-acetyl-alpha-D-glucosamine <=> UDP-N-acetyl-3-(1-carboxyvinyl)-D-glucosamine. Phosphoenolpyruvate + UDP-N-acetyl-alpha-D-glucosamine <=> UDP-N-acetyl-3-(1-carboxyvinyl)-D-glucosamine + Orthophosphate (R00660, EC 2.5.1.7). Catalysed by UDP-N-acetylglucosamine 1-carboxyvinyltransferase: murA (KGD82_26190).
- Ammonia <=> L-Glutamine. ATP + L-Glutamate + Ammonia <=> ADP + Orthophosphate + L-Glutamine (R00253, EC 6.3.1.2). Catalysed by glutamine synthetase: glnA (KGD82_08730).
- Very-long-chain acyl-CoA <=> Very-long-chain alpha-carboxyacyl-CoA. ATP + Very-long-chain acyl-CoA + HCO3- <=> ADP + Orthophosphate + Very-long-chain alpha-carboxyacyl-CoA (R13256, EC 6.4.1.-). Catalysed by acetyl-CoA/propionyl-CoA/long-chain acyl-CoA carboxylase, biotin carboxylase, biotin carboxyl carrier protein: KGD82_03795; acyl-CoA carboxylase epsilon subunit: KGD82_03800.

The pathway described above: Metabolic pathways - Nocardiopsis eucommiae
KEGG pathway nec01100
